B_producta (DriesClose/Validation-PaRMMoSaHN): sulfoquinovose degradation VI
Organism: an organism or community that the file does not name
3 reactions and 6 genes.

1. sulfoquinovose isomerase (rxn48462_c0), EC 5.3.1.31
   6-deoxy-6-sulfo-D-glucopyranose ⇌ 6-deoxy-6-sulfo-D-fructofuranose  (cytosol)

2. sulfofructose kinase (rxn41748_c0), EC 2.7.1.184
   ATP + 6-deoxy-6-sulfo-D-fructofuranose → H+ + ADP + 6-deoxy-1-O-phosphonato-6-sulfonato-D-fructofuranose  (cytosol)
   Genes: OCPOBL_02655 or OCPOBL_11155

3. sulfofructosephosphate aldolase (rxn42916_c0), EC 4.1.2.57
   6-deoxy-1-O-phosphonato-6-sulfonato-D-fructofuranose → Glycerone-phosphate + 2-Hydroxy-3-oxopropane-1-sulfonate  (cytosol)
   Genes: OCPOBL_11125 or OCPOBL_14685 or OCPOBL_21585 or OCPOBL_25845